1121114.32.PATRIC.KEGGprot.bhi (csbl/cdifficile_diet_interactions): Fatty Acid Degradation
Organism: an organism or community that the file does not name
8 reactions and 14 genes.
The model file names no subsystems; reactions are grouped by the subsystem or pathway that their identifiers have in BiGG, VMH, KEGG or MetaCyc, so a group may be only a fragment of its pathway.
Identifiers like bpro:PMF13cell1_01501 are KEGG genes, often of other species, which seem to stand in for this genome's matching genes.

- 2 Acetyl-CoA <-> Acetoacetyl-CoA + CoA in the cytosol. Acetyl-Coa C-Acyltransferase, Putative / 3-Ketoacyl-Coa Thiolase, Putative (EC 2.3.1.9), encoded by bpro:PMF13cell1_01501 or caer:CSV91_00980.
- FAD + Butyryl-CoA <-> Crotonyl-CoA + FADH2 in the cytosol. Butanoyl-CoA:oxygen 2-oxidoreductase (EC 1.3.3.6, 1.3.8.1, 1.3.99.-), encoded by boz:DBV39_08730 or bprs:CK3_18870 or psyt:DSAG12_01122.
- H2O + Crotonyl-CoA <-> (S)-3-Hydroxybutyryl-CoA in the cytosol. Probable Enoyl-Coa Hydratase/Isomerase (EC 4.2.1.-, 4.2.1.17, 4.2.1.55), encoded by bpro:PMF13cell1_01500.
- (2E)-Dodecenoyl-CoA + FADH2 -> Lauroyl-CoA + FAD in the cytosol. Lauroyl-CoA:(acceptor) 2,3-oxidoreductase (EC 1.3.3.6, 1.3.99.-, 1.3.99.13), encoded by boz:DBV39_08730 or psyt:DSAG12_01122.
- (2E)-Octenoyl-CoA + FADH2 -> Octanoyl-CoA + FAD in the cytosol. Octanoyl-CoA:oxygen 2-oxidoreductase (EC 1.3.3.6, 1.3.99.-, 1.3.99.13), encoded by boz:DBV39_08730 or psyt:DSAG12_01122.
- (2E)-Decenoyl-CoA + FADH2 -> Decanoyl-CoA + FAD in the cytosol. Decanoyl-CoA:(acceptor) 2,3-oxidoreductase (EC 1.3.3.6, 1.3.99.-, 1.3.99.13), encoded by boz:DBV39_08730 or psyt:DSAG12_01122.
- 1-Alcohol + NAD <-> RCHO + NADH + H+ in the cytosol. primary_alcohol:NAD+ oxidoreductase (EC 1.1.1.1, 1.1.1.71), encoded by bpro:PMF13cell1_00927 or acac:EYQ97_05440 or sgy:Sgly_2728 or bfr:BF1290 or csc:Csac_0395 or sgp:SpiGrapes_1472 or asac:ATHSA_1473.
- H2O + NAD + RCHO <-> Fatty acid + NADH + 2 H+ in the cytosol. Aldehyde:NAD+ oxidoreductase (EC 1.2.1.3, 1.2.1.5), encoded by byl:A4V09_09965.